AGORA2 Enterococcus faecium E1731: Purine catabolism
Organism: Enterococcus faecium E1731
7 reactions and 6 genes.

- 5-amino-1-(5-phospho-D-ribosyl)imidazole-4-carboxylate + proton => 5-amino-1-(5-phospho-D-ribosyl)imidazole + Carbon dioxide in the cytosol. 5aizc decarboxylase (EC 4.1.1.21), encoded by (OK3_RS10190 and OK3_RS10195) or OK3_RS10195 or OK3_RS10190.
- 2-deoxyadenosine + hydrogenphosphate <=> 2-Deoxy-D-ribose 1-phosphate + Adenine in the cytosol. Purine-Nucleoside Phosphorylase (Deoxyadenosine) (EC 2.4.2.1), encoded by OK3_RS15090 or OK3_RS15085.
- Deoxyguanosine + hydrogenphosphate <=> 2-Deoxy-D-ribose 1-phosphate + Guanine in the cytosol. Purine-Nucleoside Phosphorylase (Deoxyguanosine) (EC 2.4.2.1, 2.4.2.4), encoded by OK3_RS15085 or OK3_RS15090.
- Deoxyinosine + hydrogenphosphate <=> 2-Deoxy-D-ribose 1-phosphate + Hypoxanthine in the cytosol. Purine-Nucleoside Phosphorylase (Deoxyinosine) (EC 2.4.2.1, 2.4.2.4), encoded by OK3_RS15085 or OK3_RS15090.
- Inosine + hydrogenphosphate <=> Hypoxanthine + alpha-D-Ribose 1-phosphate in the cytosol. Purine-Nucleoside Phosphorylase (Inosine) (EC 2.4.2.1, 2.4.2.15), encoded by OK3_RS15090 or OK3_RS15085.
- Guanosine + hydrogenphosphate <=> Guanine + alpha-D-Ribose 1-phosphate in the cytosol. Purine-Nucleoside Phosphorylase (Guanosine) (EC 2.4.2.1, 2.4.2.15), encoded by OK3_RS15090 or OK3_RS15085.
- 5-Phospho-alpha-D-ribose 1-diphosphate + Xanthine => Diphosphate + Xanthosine 5-phosphate in the cytosol. xanthine phosphoribosyltransferase (EC 2.4.2.22, 2.4.2.8), encoded by OK3_RS19435 or OK3_RS10180.

Genes: OK3_RS10190, OK3_RS10195, OK3_RS15090, OK3_RS15085, OK3_RS19435, OK3_RS10180